One subsystem of AGORA 1.03 Cetobacterium somerae ATCC BAA-47401, a genome-scale metabolic model of Cetobacterium somerae ATCC BAA-47401: 152 reactions and 108 genes.

- ATP + H2O -> ADP + H+ + phosphate in the cytosol. Demand for ATP, Cytosolic, no gene assigned.
- -> DNA replication in the cytosol. DNA replication, encoded by g.209858.CDS.2322 and g.209858.CDS.1124 and unknown genes and (g.209858.CDS.2523 or g.209858.CDS.51 or g.209858.CDS.1601) and g.209858.CDS.392 and g.209858.CDS.821 and g.209858.CDS.174 and g.209858.CDS.1762 and g.209858.CDS.2080 and g.209858.CDS.861 and g.209858.CDS.2143 and g.209858.CDS.1582 and (g.209858.CDS.973 or g.209858.CDS.535) and (g.209858.CDS.863 or g.209858.CDS.1921) and unknown gene and g.209858.CDS.1061 and g.209858.CDS.746 and unknown genes and g.209858.CDS.1393 and unknown genes.
- -> Protein biosynthesis in the cytosol. Protein biosynthesis, encoded by g.209858.CDS.1330 and g.209858.CDS.2260 and g.209858.CDS.566 and g.209858.CDS.1558 and g.209858.CDS.2228 and g.209858.CDS.297 and g.209858.CDS.1611 and g.209858.CDS.1674 and g.209858.CDS.2328 and g.209858.CDS.1887 and g.209858.CDS.1474 and g.209858.CDS.1198 and g.209858.CDS.1861 and g.209858.CDS.1051 and g.209858.CDS.1304 and g.209858.CDS.1766 and g.209858.CDS.1228 and g.209858.CDS.1185 and g.209858.CDS.1414 and g.209858.CDS.885 and g.209858.CDS.1257 and g.209858.CDS.1465 and g.209858.CDS.1070 and g.209858.CDS.1796 and g.209858.CDS.661 and g.209858.CDS.1184 and g.209858.CDS.1397 and g.209858.CDS.1273 and g.209858.CDS.371 and g.209858.CDS.1898 and g.209858.CDS.1979 and g.209858.CDS.894 and g.209858.CDS.1925 and g.209858.CDS.1079 and g.209858.CDS.1076 and g.209858.CDS.1864 and g.209858.CDS.404 and g.209858.CDS.2063 and g.209858.CDS.1300 and g.209858.CDS.1101 and g.209858.CDS.2207 and unknown gene and g.209858.CDS.950 and g.209858.CDS.1252 and g.209858.CDS.1949 and g.209858.CDS.550 and g.209858.CDS.306 and g.209858.CDS.1615 and g.209858.CDS.1227 and g.209858.CDS.1231 and g.209858.CDS.2109 and g.209858.CDS.1926 and g.209858.CDS.1447 and g.209858.CDS.1710 and g.209858.CDS.1412 and g.209858.CDS.1370 and g.209858.CDS.1082 and g.209858.CDS.1118 and g.209858.CDS.1740 and g.209858.CDS.2683 and g.209858.CDS.1745 and g.209858.CDS.807 and g.209858.CDS.1387 and g.209858.CDS.1580 and g.209858.CDS.1791 and g.209858.CDS.1210 and unknown gene and g.209858.CDS.2405 and g.209858.CDS.1665 and g.209858.CDS.2214 and g.209858.CDS.516 and g.209858.CDS.1345 and g.209858.CDS.1126 and g.209858.CDS.1506 and g.209858.CDS.1415 and g.209858.CDS.2152 and g.209858.CDS.923.
- -> RNA transcription in the cytosol. RNA transcription, encoded by g.209858.CDS.424 and g.209858.CDS.662 and g.209858.CDS.1180 and (g.209858.CDS.361 or g.209858.CDS.955 or g.209858.CDS.926) and unknown gene and g.209858.CDS.2670 and g.209858.CDS.1119 and g.209858.CDS.1341 and g.209858.CDS.31 and unknown gene and g.209858.CDS.2333 and g.209858.CDS.2691 and g.209858.CDS.1030.
Boundary reactions, cytosol, leaves the system: 5-Methylthio-D-ribose; L-homocysteine.
Boundary reactions, cytosol, both ways: 4,5-dihydroxy-2,3-pentanedione; Produced biomass.
Boundary reactions, extracellular space, both ways: 3-methyl-2-oxopentanoate; 4-Aminobutanoate; trans-4-hydroxy-L-proline; Citrate-Mg; acetate; acetoacetate; acetaldehyde; N-acetyl-D-glucosamine; Adenosine; Adenosylcobalamin; D-alanine; L-alanine; L-alanyl-L-aspartate; L-alanyl-L-glutamine; L-alanyl-L-glutamate; L-alanylglycine; L-alanyl-L-histidine; L-alanyl-L-leucine; L-alanyl-L-threonine; AMP; L-arabinose; Arbutin; L-argininium(1+); Arsenobetaine; L-asparagine; L-aspartate(1-); (R)-3-hydroxybutyrate; butyrate; calcium(2+); Cob(I)alamin; Cob(II)alamin; Cadmium; cellobiose; L-cysteinylglycine; Chloride; carbon dioxide; Co2+; chromate; Cu2+; L-cysteine; Cytidine; 2-deoxyadenosine; Deoxycytidine; laurate; Deoxyguanosine; Deoxyinosine; 2-deoxy-D-ribose; Deoxyuridine; etha; ethanol; Fe2+; Fe3+; Ferrichrome; Folate; Formate; D-Fructose; Fumarate; D-Galactose; galactitol; D-Glucosamine; glycolaldehyde; D-glucose; L-glutamine; L-glutamate(1-); Glycine; Glycyl-L-asparagine; Glycyl-L-aspartate; glycine betaine; Glycerol; Glycerol 3-phosphate; Gly-Cys; Glycyl-L-glutamine; Glycyl-L-glutamate; Glycylleucine; Glycyl-L-methionine; Glycylphenylalanine; Glycylproline; Glycyl-L-tyrosine; Guanine; proton; Water; Hydrogen sulfide; Hg2+; L-histidine; Hypoxanthine; L-isoleucine; Indole; Inosine; potassium; (R)-lactate; Lactose; L-leucine; L-lysinium(1+); Maltose; Maltohexaose; maltotriose; D-Mannose; Melibiose; D-Methionine; L-methionine; L-methionyl-L-alanine; L-methionine-R-sulfoxide; L-Methionine Sulfoxide; magnesium; Mn2+; D-Mannitol; Menaquinone 7; Sodium; Nicotinate; Ammonium; O2; octadecanoate (n-C18:0); Ornithine; Lead; L-phenylalanine; Protoheme; hydrogenphosphate; (R)-Pantothenate; propionate; L-proline; Putrescine; pyruvate; D-ribose; Salicin; D-glucitol; L-serine; Siroheme; sulfate; Spermidine; Succinate; Sucrose; Thiamin; L-threonine; Thymidine; Trehalose; L-tryptophan; tetradecanoate (n-C14:0); L-tyrosine; uracil; Urea; Uridine; L-valine; Xanthine; Zinc.

Genes: g.209858.CDS.2322, g.209858.CDS.1124, g.209858.CDS.2523, g.209858.CDS.51, g.209858.CDS.1601, g.209858.CDS.392, g.209858.CDS.821, g.209858.CDS.174, g.209858.CDS.1762, g.209858.CDS.2080, g.209858.CDS.861, g.209858.CDS.2143, g.209858.CDS.1582, g.209858.CDS.973, g.209858.CDS.535, g.209858.CDS.863, g.209858.CDS.1921, g.209858.CDS.1061, g.209858.CDS.746, g.209858.CDS.1393, g.209858.CDS.1330, g.209858.CDS.2260, g.209858.CDS.566, g.209858.CDS.1558, g.209858.CDS.2228, g.209858.CDS.297, g.209858.CDS.1611, g.209858.CDS.1674, g.209858.CDS.2328, g.209858.CDS.1887, g.209858.CDS.1474, g.209858.CDS.1198, g.209858.CDS.1861, g.209858.CDS.1051, g.209858.CDS.1304, g.209858.CDS.1766, g.209858.CDS.1228, g.209858.CDS.1185, g.209858.CDS.1414, g.209858.CDS.885, g.209858.CDS.1257, g.209858.CDS.1465, g.209858.CDS.1070, g.209858.CDS.1796, g.209858.CDS.661, g.209858.CDS.1184, g.209858.CDS.1397, g.209858.CDS.1273, g.209858.CDS.371, g.209858.CDS.1898, g.209858.CDS.1979, g.209858.CDS.894, g.209858.CDS.1925, g.209858.CDS.1079, g.209858.CDS.1076, g.209858.CDS.1864, g.209858.CDS.404, g.209858.CDS.2063, g.209858.CDS.1300, g.209858.CDS.1101, g.209858.CDS.2207, g.209858.CDS.950, g.209858.CDS.1252, g.209858.CDS.1949, g.209858.CDS.550, g.209858.CDS.306, g.209858.CDS.1615, g.209858.CDS.1227, g.209858.CDS.1231, g.209858.CDS.2109, g.209858.CDS.1926, g.209858.CDS.1447, g.209858.CDS.1710, g.209858.CDS.1412, g.209858.CDS.1370, g.209858.CDS.1082, g.209858.CDS.1118, g.209858.CDS.1740, g.209858.CDS.2683, g.209858.CDS.1745, g.209858.CDS.807, g.209858.CDS.1387, g.209858.CDS.1580, g.209858.CDS.1791, g.209858.CDS.1210, g.209858.CDS.2405, g.209858.CDS.1665, g.209858.CDS.2214, g.209858.CDS.516, g.209858.CDS.1345, g.209858.CDS.1126, g.209858.CDS.1506, g.209858.CDS.1415, g.209858.CDS.2152, g.209858.CDS.923, g.209858.CDS.424, g.209858.CDS.662, g.209858.CDS.1180, g.209858.CDS.361, g.209858.CDS.955, g.209858.CDS.926, g.209858.CDS.2670, g.209858.CDS.1119, g.209858.CDS.1341, g.209858.CDS.31, g.209858.CDS.2333, g.209858.CDS.2691, g.209858.CDS.1030

Subsystem: Exchange/demand reaction